Purine and Pyrimidine Biosynthesis in Saccharomyces cerevisiae S288C
Subsystem of iND750_with_groups (cnapy-org/metabolic-pathway-maps), a genome-scale metabolic model of Saccharomyces cerevisiae S288C. It holds 52 reactions and 46 genes.

1. CTP synthase (glutamine), EC 6.3.4.2
   L-Glutamine + UTP + H2O + ATP -> L-Glutamate + Phosphate + ADP + CTP + 2 H+  (cytosol)
   Genes: URA7 or URA8

2. CTP synthase  NH3, EC 6.3.4.2
   Ammonium + UTP + ATP -> Phosphate + CTP + ADP + 2 H+  (cytosol)
   Genes: URA7 or URA8

3. Deoxyguanylate kinase (dGMP:ATP), EC 2.7.4.12, 2.7.4.13, 2.7.4.8
   DGMP + ATP <-> ADP + DGDP  (cytosol)
   Genes: GUK1

4. Thioredoxin reductase  NADPH, EC 1.6.4.5, 1.8.1.9
   Oxidized thioredoxin + NADPH + H+ -> NADP+ + Reduced thioredoxin  (mitochondria)
   Genes: TRR2

5. 3  5  cyclic nucleotide phosphodiesterase, EC 3.1.4.17
   H2O + 3 5 Cyclic dAMP -> DAMP + H+  (cytosol)
   Genes: PDE2

6. 3  5  cyclic nucleotide phosphodiesterase
   H2O + 3 5 Cyclic IMP -> H+ + IMP  (cytosol)
   Genes: PDE2

7. Adenylosuccinate synthase, EC 6.3.4.4
   L-Aspartate + IMP + GTP -> Phosphate + GDP + N6-(1,2-Dicarboxyethyl)-AMP + 2 H+  (cytosol)
   Genes: ADE12

8. Adenylsuccinate lyase, EC 4.3.2.2
   N6-(1,2-Dicarboxyethyl)-AMP <-> Fumarate + AMP  (cytosol)
   Genes: ADE13

9. Adenylosuccinate lyase, EC 4.3.2.2
   (S)-2-[5-Amino-1-(5-phospho-D-ribosyl)imidazole-4-carboxamido]succinate <-> Fumarate + 5-Amino-1-(5-Phospho-D-ribosyl)imidazole-4-carboxamide  (cytosol)
   Genes: ADE13

10. Phosphoribosylaminoimidazolecarboxamide formyltransferase, EC 2.1.2.3
   5-Amino-1-(5-Phospho-D-ribosyl)imidazole-4-carboxamide + 10-Formyltetrahydrofolate <-> 5-Formamido-1-(5-phospho-D-ribosyl)imidazole-4-carboxamide + 5,6,7,8-Tetrahydrofolate  (cytosol)
   Genes: ADE16 or ADE17

11. IMP cyclohydrolase, EC 2.1.2.3, 3.5.4.10
   H2O + IMP <-> 5-Formamido-1-(5-phospho-D-ribosyl)imidazole-4-carboxamide  (cytosol)
   Genes: ADE16 or ADE17

12. IMP dehydrogenase, EC 1.1.1.205
   IMP + H2O + NAD+ -> Xanthosine 5'-phosphate + H+ + NADH  (cytosol)
   Genes: IMD2 or IMD4 or YAR073W or IMD3 or YAR075W

13. GMP synthase, EC 6.3.5.2
   L-Glutamine + H2O + Xanthosine 5'-phosphate + ATP -> L-Glutamate + GMP + Diphosphate + 2 H+ + AMP  (cytosol)
   Genes: GUA1

14. Guanylate kinase (GMP:ATP), EC 2.7.4.8
   GMP + ATP <-> ADP + GDP  (cytosol)
   Genes: GUK1

15. Guanylate kinase  GMPdATP, EC 2.7.4.8
   GMP + DATP <-> DADP + GDP  (cytosol)
   Genes: GUK1

16. 3',5'-cyclic-nucleotide phosphodiesterase, EC 3.1.4.17, 3.1.4.35
   H2O + 3',5'-Cyclic GMP -> GMP + H+  (cytosol)
   Genes: PDE2

17. DUTP diphosphatase, EC 3.6.1.-, 3.6.1.23, 3.6.1.9
   H2O + DUTP -> DUMP + Diphosphate + H+  (cytosol)
   Genes: DUT1

18. Thymidylate synthase, EC 2.1.1.45
   DUMP + 5,10-Methylenetetrahydrofolate -> DTMP + 7,8-Dihydrofolate  (cytosol)
   Genes: CDC21

19. DCMP deaminase, EC 3.5.4.12
   H2O + H+ + DCMP <-> DUMP + Ammonium  (cytosol)
   Genes: DCD1

20. ATP adenylyltransferase
   H+ + ADP + GTP -> Phosphate + P1 5 adenosyl P4 5 guanosyl tetraphosphate  (cytosol)
   Genes: APA1

21. ATP adenylyltransferase, EC 2.7.7.53
   H+ + GTP + GDP -> Phosphate + P1,P4-Bis(5'-guanosyl) tetraphosphate  (cytosol)
   Genes: APA1

22. Deoxyuridine phosphorylase, EC 2.4.2.1, 2.4.2.2, 2.4.2.3
   Deoxyuridine + Phosphate <-> Uracil + 2-Deoxy-D-ribose 1-phosphate  (cytosol)
   Genes: PNP1

23. Thymidine phosphorylase, EC 2.4.2.2, 2.4.2.4
   Phosphate + Thymidine <-> Thymine + 2-Deoxy-D-ribose 1-phosphate  (cytosol)
   Genes: PNP1

24. Uracil phosphoribosyltransferase, EC 2.4.2.9
   5-Phospho-alpha-D-ribose 1-diphosphate + Uracil -> Diphosphate + UMP  (cytosol)
   Genes: FUR1

25. YUMP synthetase
   Alpha-D-Ribose 5-phosphate + Uracil <-> H2O + Pseudouridine 5 phosphate  (cytosol)
   Genes: DEG1 or PUS2 or PUS1 or PUS4

26. Deoxyuridine kinase (ATP:Deoxyuridine), EC 2.7.1.145, 2.7.1.21
   Deoxyuridine + ATP -> DUMP + H+ + ADP  (cytosol)

27. Dihydroorotase, EC 3.5.2.3
   H2O + (S)-Dihydroorotate <-> H+ + N-Carbamoyl-L-aspartate  (cytosol)
   Genes: URA4

28. Thymidine kinase (ATP:thymidine), EC 2.7.1.145, 2.7.1.21
   Thymidine + ATP -> ADP + H+ + DTMP  (cytosol)

29. Dihydoorotic acid  ubiquinone 6   irreversible, EC 1.3.3.1
   (S)-Dihydroorotate [cytosol] + Ubiquinone 6 [mitochondria] <-> Orotate [cytosol] + Ubiquinol 6 [mitochondria]
   Genes: URA1

30. Orotate phosphoribosyltransferase, EC 2.4.2.10
   Diphosphate + Orotidine 5'-phosphate <-> Orotate + 5-Phospho-alpha-D-ribose 1-diphosphate  (cytosol)
   Genes: URA5 or URA10

31. Dihydoorotic acid dehydrogenase  irreversible, EC 1.3.99.11
   (S)-Dihydroorotate + O2 <-> Orotate + Hydrogen peroxide  (cytosol)
   Genes: URA1

32. Glutamine phosphoribosyldiphosphate amidotransferase, EC 2.4.2.14
   5-Phospho-alpha-D-ribose 1-diphosphate + L-Glutamine + H2O -> L-Glutamate + 5-Phospho-beta-D-ribosylamine + Diphosphate  (cytosol)
   Genes: ADE4

33. Phosphoribosylglycinamide synthase, EC 6.3.4.13
   5-Phospho-beta-D-ribosylamine + Glycine + ATP <-> Phosphate + N1-(5-Phospho-D-ribosyl)glycinamide + ADP + H+  (cytosol)
   Genes: ADE57

34. Phosphoribosylglycinamide formyltransferase, EC 2.1.2.2
   N1-(5-Phospho-D-ribosyl)glycinamide + 10-Formyltetrahydrofolate -> H+ + N2-Formyl-N1-(5-phospho-D-ribosyl)glycinamide + 5,6,7,8-Tetrahydrofolate  (cytosol)
   Genes: ADE8

35. Phosphoribosylformylglycinamidine synthase, EC 6.3.5.3
   L-Glutamine + N2-Formyl-N1-(5-phospho-D-ribosyl)glycinamide + H2O + ATP -> L-Glutamate + Phosphate + ADP + 2-(Formamido)-N1-(5-phospho-D-ribosyl)acetamidine + H+  (cytosol)
   Genes: ADE6

36. Phosphoribosylaminoimidazole synthase, EC 6.3.3.1
   2-(Formamido)-N1-(5-phospho-D-ribosyl)acetamidine + ATP -> Phosphate + ADP + 2 H+ + 5-amino-1-(5-phospho-D-ribosyl)imidazole  (cytosol)
   Genes: ADE57

37. Phosphoribosylaminoimidazole carboxylase, EC 4.1.1.21
   CO2 + 5-amino-1-(5-phospho-D-ribosyl)imidazole <-> H+ + 5-amino-1-(5-phospho-D-ribosyl)imidazole-4-carboxylate  (cytosol)
   Genes: ADE2

38. Phosphoribosylaminoimidazolesuccinocarboxamide synthase, EC 6.3.2.6
   5-amino-1-(5-phospho-D-ribosyl)imidazole-4-carboxylate + L-Aspartate + ATP <-> (S)-2-[5-Amino-1-(5-phospho-D-ribosyl)imidazole-4-carboxamido]succinate + Phosphate + ADP + H+  (cytosol)
   Genes: ADE1

39. ASPCTn, EC 2.1.3.2
   Carbamoyl phosphate + L-Aspartate -> N-Carbamoyl-L-aspartate + Phosphate + H+  (nucleus)
   Genes: URA2

40. DHORTSn, EC 3.5.2.3
   (S)-Dihydroorotate + H2O <-> N-Carbamoyl-L-aspartate + H+  (nucleus)
   Genes: URA2

41. ATP adenylyltransferase, EC 2.7.7.53
   ATP + H+ + ADP -> P1,P4-Bis(5'-adenosyl) tetraphosphate + Phosphate  (cytosol)
   Genes: APA2

42. Ap4A hydrolase, EC 3.6.1.41
   H2O + P1,P4-Bis(5'-adenosyl) tetraphosphate <-> 2 ADP + 2 H+  (cytosol)
   Genes: HNT2

43. Cytidine deaminase, EC 3.5.4.5
   H2O + H+ + Cytidine -> Uridine + Ammonium  (cytosol)
   Genes: CDD1

44. Uridine kinase  ATPUridine, EC 2.7.1.213, 2.7.1.48
   Uridine + ATP -> ADP + UMP + H+  (cytosol)
   Genes: URK1

45. Uridine kinase (GTP:Uridine), EC 2.7.1.48
   Uridine + GTP -> H+ + UMP + GDP  (cytosol)
   Genes: URK1

46. Orotidine-5'-phosphate decarboxylase, EC 4.1.1.23
   H+ + Orotidine 5'-phosphate -> CO2 + UMP  (cytosol)
   Genes: URA3

47. 3  5  cyclic nucleotide phosphodiesterase
   H2O + 3 5 Cyclic CMP -> H+ + CMP  (cytosol)
   Genes: PDE2

48. Adenosine monophosphate deaminase, EC 3.5.4.17, 3.5.4.6
   H2O + H+ + AMP -> Ammonium + IMP  (cytosol)
   Genes: AMD1

49. Adenylate cyclase, EC 4.6.1.1
   ATP -> Diphosphate + CAMP  (cytosol)
   Genes: CYR1

50. 3',5'-cyclic-nucleotide phosphodiesterase, EC 3.1.4.17, 3.1.4.53
   H2O + CAMP -> H+ + AMP  (cytosol)
   Genes: PDE2 or PDE1

51. Thioredoxin reductase (NADPH), EC 1.6.4.5, 1.8.1.9
   NADPH + H+ + Oxidized thioredoxin -> Reduced thioredoxin + NADP+  (cytosol)
   Genes: TRR1

52. Cytosine deaminase, EC 3.5.4.1
   H2O + Cytosine + H+ -> Uracil + Ammonium  (cytosol)
   Genes: FCY1

Genes: URA7, URA8, CDC21, ADE12, GUK1, ADE1, TRR2, PDE2, PDE1, ADE13, DUT1, ADE6, APA1, PNP1, GUA1, IMD2, IMD4, YAR073W, IMD3, YAR075W, ADE16, ADE17, URA4, ADE57, FUR1, URA1, ADE2, URK1, URA2, DEG1, PUS2, PUS1, PUS4, APA2, CDD1, URA5, URA10, HNT2, URA3, AMD1, CYR1, TRR1, ADE4, FCY1, DCD1, ADE8